Btheta (Unsaif/metabolic_modelling_advancements): Cell Envelope Biosynthesis
Organism: Bacteroides thetaiotaomicron
122 reactions and 43 genes.
The model file names no subsystems; reactions are grouped by the subsystem or pathway that their identifiers have in BiGG, VMH, KEGG or MetaCyc, so a group may be only a fragment of its pathway.

reaction | equation | compartment | EC | gene rule | PMID
3-oxoacyl-[acyl-carrier-protein] reductase (n-C4:0) | Acetoacetyl-ACP + H+ + NADPH ⇌ (3R)-3-Hydroxyacyl-[acyl-carrier protein] + NADP+ | cytosol | 1.1.1.100 | NP_809043.1 or NP_811293.1 or NP_812682.1 | -
3-hydroxyacyl-[acyl-carrier-protein] dehydratase (n-C4:0) | (3R)-3-Hydroxyacyl-[acyl-carrier protein] → But-2-enoyl-[acyl-carrier protein] + H2O | cytosol | 4.2.1.58 | - | -
Enoyl-[acyl-carrier-protein] reductase (NADH) (n-C4:0) | But-2-enoyl-[acyl-carrier protein] + H+ + NADH → Butyryl-ACP (n-C4:0ACP) + NAD+ | cytosol | 2.3.1.- | NP_810468.1 or NP_813099.1 | -
3-oxoacyl-[acyl-carrier-protein] synthase (n-C6:0) | Butyryl-ACP (n-C4:0ACP) + H+ + Malonyl-[acyl-carrier protein] → 3-Oxohexanoyl-[acyl-carrier protein] + Acyl carrier protein + CO2 | cytosol | 2.3.1.86 | NP_809035.1 or NP_812270.1 or NP_812745.1 | -
3-oxoacyl-[acyl-carrier-protein] reductase (n-C6:0) | 3-Oxohexanoyl-[acyl-carrier protein] + H+ + NADPH ⇌ (R)-3-Hydroxyhexanoyl-[acyl-carrier protein] + NADP+ | cytosol | 2.3.1.86 | NP_809043.1 or NP_811293.1 or NP_812682.1 | -
3-hydroxyacyl-[acyl-carrier-protein] dehydratase (n-C6:0) | (R)-3-Hydroxyhexanoyl-[acyl-carrier protein] → H2O + Trans-Hex-2-enoyl-[acyl-carrier protein] | cytosol | 4.2.1.59 | - | -
Enoyl-[acyl-carrier-protein] reductase (NADH) (n-C6:0) | H+ + NADH + Trans-Hex-2-enoyl-[acyl-carrier protein] → Hexanoyl-ACP (n-C6:0ACP) + NAD+ | cytosol | 2.3.1.- | NP_810468.1 or NP_813099.1 | -
3-oxoacyl-[acyl-carrier-protein] synthase (n-C8:0) | H+ + Hexanoyl-ACP (n-C6:0ACP) + Malonyl-[acyl-carrier protein] → 3-Oxooctanoyl-[acyl-carrier protein] + Acyl carrier protein + CO2 | cytosol | 2.3.1.86 | NP_809035.1 or NP_812270.1 or NP_812745.1 | -
3-oxoacyl-[acyl-carrier-protein] reductase (n-C8:0) | 3-Oxooctanoyl-[acyl-carrier protein] + H+ + NADPH ⇌ (R)-3-Hydroxyoctanoyl-[acyl-carrier protein] + NADP+ | cytosol | 2.3.1.86 | NP_809043.1 or NP_811293.1 or NP_812682.1 | -
3-hydroxyacyl-[acyl-carrier-protein] dehydratase (n-C8:0) | (R)-3-Hydroxyoctanoyl-[acyl-carrier protein] → H2O + Trans-Oct-2-enoyl-[acyl-carrier protein] | cytosol | 4.2.1.59 | - | -
Enoyl-[acyl-carrier-protein] reductase (NADH) (n-C8:0) | H+ + NADH + Trans-Oct-2-enoyl-[acyl-carrier protein] → NAD+ + Octanoyl-ACP (n-C8:0ACP) | cytosol | 2.3.1.- | NP_810468.1 or NP_813099.1 | -
3-oxoacyl-[acyl-carrier-protein] synthase (n-C10:0) | H+ + Malonyl-[acyl-carrier protein] + Octanoyl-ACP (n-C8:0ACP) → 3-Oxodecanoyl-[acyl-carrier protein] + Acyl carrier protein + CO2 | cytosol | 2.3.1.86 | NP_809035.1 or NP_812270.1 or NP_812745.1 | -
3-oxoacyl-[acyl-carrier-protein] reductase (n-C10:0) | 3-Oxodecanoyl-[acyl-carrier protein] + H+ + NADPH ⇌ (R)-3-Hydroxydecanoyl-[acyl-carrier protein] + NADP+ | cytosol | 2.3.1.86 | NP_809043.1 or NP_811293.1 or NP_812682.1 | -
3-hydroxyacyl-[acyl-carrier-protein] dehydratase (n-C10:0) | (R)-3-Hydroxydecanoyl-[acyl-carrier protein] → H2O + Trans-Dec-2-enoyl-[acyl-carrier protein] | cytosol | 4.2.1.59 | - | -
Enoyl-[acyl-carrier-protein] reductase (NADH) (n-C10:0) | H+ + NADH + Trans-Dec-2-enoyl-[acyl-carrier protein] → Decanoyl-ACP (n-C10:0ACP) + NAD+ | cytosol | 2.3.1.- | NP_810468.1 or NP_813099.1 | -
3-oxoacyl-[acyl-carrier-protein] synthase (n-C12:0) | Decanoyl-ACP (n-C10:0ACP) + H+ + Malonyl-[acyl-carrier protein] → 3-Oxododecanoyl-[acyl-carrier protein] + Acyl carrier protein + CO2 | cytosol | 2.3.1.86 | NP_809035.1 or NP_812270.1 or NP_812745.1 | -
3-oxoacyl-[acyl-carrier-protein] reductase (n-C12:0) | 3-Oxododecanoyl-[acyl-carrier protein] + H+ + NADPH ⇌ (R)-3-Hydroxydodecanoyl-[acyl-carrier protein] + NADP+ | cytosol | 2.3.1.86 | NP_809043.1 or NP_811293.1 or NP_812682.1 | -
3-hydroxyacyl-[acyl-carrier-protein] dehydratase (n-C12:0) | (R)-3-Hydroxydodecanoyl-[acyl-carrier protein] → H2O + Trans-Dodec-2-enoyl-[acyl-carrier protein] | cytosol | 4.2.1.59 | - | -
Enoyl-[acyl-carrier-protein] reductase (NADH) (n-C12:0) | H+ + NADH + Trans-Dodec-2-enoyl-[acyl-carrier protein] → Dodecanoyl-ACP (n-C12:0ACP) + NAD+ | cytosol | 2.3.1.- | NP_810468.1 or NP_813099.1 | -
3-oxoacyl-[acyl-carrier-protein] synthase (n-C14:0) | Dodecanoyl-ACP (n-C12:0ACP) + H+ + Malonyl-[acyl-carrier protein] → 3-Oxotetradecanoyl-[acyl-carrier protein] + Acyl carrier protein + CO2 | cytosol | 2.3.1.86 | NP_809035.1 or NP_812270.1 or NP_812745.1 | -
3-oxoacyl-[acyl-carrier-protein] reductase (n-C14:0) | 3-Oxotetradecanoyl-[acyl-carrier protein] + H+ + NADPH ⇌ (R)-3-Hydroxytetradecanoyl-[acyl-carrier protein] + NADP+ | cytosol | 2.3.1.86 | NP_809043.1 or NP_811293.1 or NP_812682.1 | -
3-hydroxyacyl-[acyl-carrier-protein] dehydratase (n-C14:0) | (R)-3-Hydroxytetradecanoyl-[acyl-carrier protein] → H2O + Trans-Tetradec-2-enoyl-[acyl-carrier protein] | cytosol | 4.2.1.59 | - | -
Enoyl-[acyl-carrier-protein] reductase (NADH) (n-C14:0) | H+ + NADH + Trans-Tetradec-2-enoyl-[acyl-carrier protein] → Myristoyl-ACP (n-C14:0ACP) + NAD+ | cytosol | 2.3.1.- | NP_810468.1 or NP_813099.1 | -
3-oxoacyl-[acyl-carrier-protein] synthase (n-C16:0) | H+ + Malonyl-[acyl-carrier protein] + Myristoyl-ACP (n-C14:0ACP) → 3-Oxohexadecanoyl-[acyl-carrier protein] + Acyl carrier protein + CO2 | cytosol | 2.3.1.86 | NP_809035.1 or NP_812270.1 or NP_812745.1 | -
3-oxoacyl-[acyl-carrier-protein] reductase (n-C16:0) | 3-Oxohexadecanoyl-[acyl-carrier protein] + H+ + NADPH ⇌ R-3-hydroxypalmitoyl-[acyl-carrier protein] + NADP+ | cytosol | 2.3.1.86 | NP_809043.1 or NP_811293.1 or NP_812682.1 | -
3-hydroxyacyl-[acyl-carrier-protein] dehydratase (n-C16:0) | R-3-hydroxypalmitoyl-[acyl-carrier protein] → H2O + Trans-Hexadec-2-enoyl-[acyl-carrier protein] | cytosol | 4.2.1.59 | - | -
Enoyl-[acyl-carrier-protein] reductase (NADH) (n-C16:0) | H+ + NADH + Trans-Hexadec-2-enoyl-[acyl-carrier protein] → NAD+ + Palmitoyl-ACP (n-C16:0ACP) | cytosol | 1.3.1.9 | NP_810468.1 or NP_813099.1 | -
3-oxoacyl-[acyl-carrier-protein] synthase (n-C18:0) | H+ + Malonyl-[acyl-carrier protein] + Palmitoyl-ACP (n-C16:0ACP) → 3-Oxooctadecanoyl-[acyl-carrier protein] + Acyl carrier protein + CO2 | cytosol | 2.3.1.41 | NP_809035.1 or NP_812270.1 or NP_812745.1 | -
3-oxoacyl-[acyl-carrier-protein] reductase (n-C18:0) | 3-Oxooctadecanoyl-[acyl-carrier protein] + H+ + NADPH ⇌ (R)-3-Hydroxyoctadecanoyl-[acyl-carrier protein] + NADP+ | cytosol | 1.1.1.100 | NP_809043.1 or NP_811293.1 or NP_812682.1 | -
3-hydroxyacyl-[acyl-carrier-protein] dehydratase (n-C18:0) | (R)-3-Hydroxyoctadecanoyl-[acyl-carrier protein] → H2O + Trans-octadec-2-enoyl-[acyl-carrier protein] | cytosol | 4.2.1.61 | - | -
Enoyl-[acyl-carrier-protein] reductase (NADH) (n-C18:0) | H+ + NADH + Trans-octadec-2-enoyl-[acyl-carrier protein] → NAD+ + Octadecanoyl-ACP (n-C18:0ACP) | cytosol | 1.3.1.9 | NP_810468.1 or NP_813099.1 | -
Enoyl-[acyl-carrier-protein] reductase (NADPH) (n-C18:0) | H+ + NADPH + Trans-octadec-2-enoyl-[acyl-carrier protein] → NADP+ + Octadecanoyl-ACP (n-C18:0ACP) | cytosol | 1.3.1.10 | NP_813099.1 | -
Acyl-[acyl-carrier-protein] synthetase (n-C14:0) | Acyl carrier protein + ATP + Tetradecanoate (n-C14:0) → AMP + Myristoyl-ACP (n-C14:0ACP) + Diphosphate | cytosol | 6.2.1.20 | NP_809597.1 | -
Acyl-[acyl-carrier-protein] synthetase  (n-C14:1) | Acyl carrier protein + ATP + Tetradecenoate (n-C14:1) → AMP + Diphosphate + Cis-tetradec-7-enoyl-[acyl-carrier protein] (n-C14:1) | cytosol | 6.2.1.20 | NP_809597.1 | -
3-oxoacyl-[acyl-carrier-protein] synthase (n-C16:1) | H+ + Malonyl-[acyl-carrier protein] + Cis-tetradec-7-enoyl-[acyl-carrier protein] (n-C14:1) → 3-oxo-cis-palm-9-eoyl-[acyl-carrier protein] + Acyl carrier protein + CO2 | cytosol | 2.3.1.41 | NP_809035.1 or NP_812270.1 or NP_812745.1 | -
3-oxoacyl-[acyl-carrier-protein] reductase (n-C16:1) | 3-oxo-cis-palm-9-eoyl-[acyl-carrier protein] + H+ + NADPH → (R)-3-hydroxy-cis-palm-9-eoyl-[acyl-carrier protein] + NADP+ | cytosol | 1.1.1.100 | NP_809043.1 or NP_811293.1 or NP_812682.1 | -
3-hydroxyacyl-[acyl-carrier-protein] dehydratase (n-C16:1) | (R)-3-hydroxy-cis-palm-9-eoyl-[acyl-carrier protein] → H2O + Trans-3-cis-9-palmitoleoyl-[acyl-carrier protein] | cytosol | 4.2.1.61 | - | -
Enoyl-[acyl-carrier-protein] reductase (NADH) (n-C16:1) | H+ + NADH + Trans-3-cis-9-palmitoleoyl-[acyl-carrier protein] → Cis-hexadec-9-enoyl-[acyl-carrier protein] (n-C16:1) + NAD+ | cytosol | 1.3.1.9 | NP_810468.1 or NP_813099.1 | -
3-oxoacyl-[acyl-carrier-protein] synthase (n-C18:1) | H+ + Cis-hexadec-9-enoyl-[acyl-carrier protein] (n-C16:1) + Malonyl-[acyl-carrier protein] → 3-oxo-cis-vacc-11-enoyl-[acyl-carrier protein] + Acyl carrier protein + CO2 | cytosol | 2.3.1.179 | NP_809035.1 or NP_812270.1 or NP_812745.1 | -
3-oxoacyl-[acyl-carrier-protein] reductase (n-C18:1) | 3-oxo-cis-vacc-11-enoyl-[acyl-carrier protein] + H+ + NADPH → (R)-3-hydroxy-cis-vacc-11-enoyl-[acyl-carrier protein] + NADP+ | cytosol | 1.1.1.100 | NP_809043.1 or NP_811293.1 or NP_812682.1 | -
3-hydroxyacyl-[acyl-carrier-protein] dehydratase (n-C18:1) | (R)-3-hydroxy-cis-vacc-11-enoyl-[acyl-carrier protein] → H2O + Trans-3-cis-11-vacceoyl-[acyl-carrier protein] | cytosol | 4.2.1.61 | - | -
Enoyl-[acyl-carrier-protein] reductase (NADH) (n-C18:1) | H+ + NADH + Trans-3-cis-11-vacceoyl-[acyl-carrier protein] → NAD+ + Cis-octadec-11-enoyl-[acyl-carrier protein] (n-C18:1) | cytosol | 1.3.1.9 | NP_810468.1 or NP_813099.1 | -
Enoyl-[acyl-carrier-protein] reductase (NADPH) (n-C18:1) | H+ + NADPH + Trans-3-cis-11-vacceoyl-[acyl-carrier protein] → NADP+ + Cis-octadec-11-enoyl-[acyl-carrier protein] (n-C18:1) | cytosol | 1.3.1.10 | NP_813099.1 | -
Acyl-[acyl-carrier-protein] synthetase  (n-C16:0) | Acyl carrier protein + ATP + Hexadecanoate (n-C16:0) → AMP + Palmitoyl-ACP (n-C16:0ACP) + Diphosphate | cytosol | 6.2.1.20 | NP_809597.1 | -
Acyl-[acyl-carrier-protein] synthetase  (n-C16:1) | Acyl carrier protein + ATP + Hexadecenoate (n-C16:1) → AMP + Cis-hexadec-9-enoyl-[acyl-carrier protein] (n-C16:1) + Diphosphate | cytosol | - | NP_809597.1 | -
Acyl-[acyl-carrier-protein] synthetase  (n-C18:1) | Acyl carrier protein + ATP + Octadecenoate (n-C18:1) → AMP + Cis-octadec-11-enoyl-[acyl-carrier protein] (n-C18:1) + Diphosphate | cytosol | - | NP_809597.1 | -
Acyl-[acyl-carrier-protein] synthetase  (n-C18:0) | Acyl carrier protein + ATP + Octadecanoate (n-C18:0) → AMP + Octadecanoyl-ACP (n-C18:0ACP) + Diphosphate | cytosol | 6.2.1.20 | NP_809597.1 | -
Acyl-[acyl-carrier-protein] synthetase  (n-C12:0) | Acyl carrier protein + ATP + Dodecanoate (n-C12:0) → AMP + Dodecanoyl-ACP (n-C12:0ACP) + Diphosphate | cytosol | 6.2.1. | NP_809597.1 | -
Acyl-[acyl-carrier-protein] synthetase  (n-C10:0) | Acyl carrier protein + ATP + Decanoate (n-C10:0) → AMP + Decanoyl-ACP (n-C10:0ACP) + Diphosphate | cytosol | 6.2.1.20 | NP_809597.1 | -
Acyl-[acyl-carrier-protein] synthetase  (n-C8:0) | Acyl carrier protein + ATP + Octanoate (n-C8:0) → AMP + Octanoyl-ACP (n-C8:0ACP) + Diphosphate | cytosol | 6.2.1. | NP_809597.1 | -
Enoyl-[acyl-carrier-protein] reductase (NADPH) (n-C16:1) | H+ + NADPH + Trans-3-cis-9-palmitoleoyl-[acyl-carrier protein] → Cis-hexadec-9-enoyl-[acyl-carrier protein] (n-C16:1) + NADP+ | cytosol | 1.3.1.10 | NP_813099.1 | -
Enoyl-[acyl-carrier-protein] reductase (NADPH) (n-C16:0) | H+ + NADPH + Trans-Hexadec-2-enoyl-[acyl-carrier protein] → NADP+ + Palmitoyl-ACP (n-C16:0ACP) | cytosol | 1.3.1.10 | NP_813099.1 | -
Enoyl-[acyl-carrier-protein] reductase (NADPH) (n-C14:0) | H+ + NADPH + Trans-Tetradec-2-enoyl-[acyl-carrier protein] → Myristoyl-ACP (n-C14:0ACP) + NADP+ | cytosol | 2.3.1.86 | NP_813099.1 | -
Enoyl-[acyl-carrier-protein] reductase (NADPH) (n-C12:0) | H+ + NADPH + Trans-Dodec-2-enoyl-[acyl-carrier protein] → Dodecanoyl-ACP (n-C12:0ACP) + NADP+ | cytosol | 2.3.1.86 | NP_813099.1 | -
Enoyl-[acyl-carrier-protein] reductase (NADPH) (n-C10:0) | H+ + NADPH + Trans-Dec-2-enoyl-[acyl-carrier protein] → Decanoyl-ACP (n-C10:0ACP) + NADP+ | cytosol | 2.3.1.86 | NP_813099.1 | -
Trans-2-decenoyl-ACP isomerase | Trans-Dec-2-enoyl-[acyl-carrier protein] ⇌ Cis-dec-3-enoyl-[acyl-carrier protein] (n-C10:1) | cytosol | - | - | -
3-oxoacyl-[acyl-carrier-protein] synthase (n-C12:1) | Cis-dec-3-enoyl-[acyl-carrier protein] (n-C10:1) + H+ + Malonyl-[acyl-carrier protein] → 3-oxo-cis-dodec-5-enoyl-[acyl-carrier protein] + Acyl carrier protein + CO2 | cytosol | 2.3.1.41 | NP_809035.1 or NP_812270.1 or NP_812745.1 | -
3-oxoacyl-[acyl-carrier-protein] reductase (n-C12:1) | 3-oxo-cis-dodec-5-enoyl-[acyl-carrier protein] + H+ + NADPH → (R)-3-hydroxy-cis-dodec-5-enoyl-[acyl-carrier protein] + NADP+ | cytosol | 1.1.1.100 | NP_809043.1 or NP_811293.1 or NP_812682.1 | -
3-hydroxyacyl-[acyl-carrier-protein] dehydratase (n-C12:1) | (R)-3-hydroxy-cis-dodec-5-enoyl-[acyl-carrier protein] → H2O + Trans-3-cis-5-dodecenoyl-[acyl-carrier protein] | cytosol | 4.2.1.61 | - | -
Enoyl-[acyl-carrier-protein] reductase (NADH) (n-C12:1) | H+ + NADH + Trans-3-cis-5-dodecenoyl-[acyl-carrier protein] → Cis-dodec-5-enoyl-[acyl-carrier protein] (n-C12:1) + NAD+ | cytosol | 1.3.1.9 | NP_810468.1 or NP_813099.1 | -
3-oxoacyl-[acyl-carrier-protein] synthase (n-C14:1) | Cis-dodec-5-enoyl-[acyl-carrier protein] (n-C12:1) + H+ + Malonyl-[acyl-carrier protein] → 3-oxo-cis-myristol-7-eoyl-[acyl-carrier protein] + Acyl carrier protein + CO2 | cytosol | 2.3.1.41 | NP_809035.1 or NP_812270.1 or NP_812745.1 | -
3-oxoacyl-[acyl-carrier-protein] reductase (n-C14:1) | 3-oxo-cis-myristol-7-eoyl-[acyl-carrier protein] + H+ + NADPH → (R)-3-hydroxy-cis-myristol-7-eoyl-[acyl-carrier protein] + NADP+ | cytosol | 1.1.1.100 | NP_809043.1 or NP_811293.1 or NP_812682.1 | -
3-hydroxyacyl-[acyl-carrier-protein] dehydratase (n-C14:1) | (R)-3-hydroxy-cis-myristol-7-eoyl-[acyl-carrier protein] → H2O + Trans-3-cis-7-myristoleoyl-[acyl-carrier protein] | cytosol | 4.2.1.61 | - | -
Enoyl-[acyl-carrier-protein] reductase (NADH) (n-C14:1) | H+ + NADH + Trans-3-cis-7-myristoleoyl-[acyl-carrier protein] → NAD+ + Cis-tetradec-7-enoyl-[acyl-carrier protein] (n-C14:1) | cytosol | 1.3.1.9 | NP_810468.1 or NP_813099.1 | -
Enoyl-[acyl-carrier-protein] reductase (NADPH) (n-C14:1) | H+ + NADPH + Trans-3-cis-7-myristoleoyl-[acyl-carrier protein] → NADP+ + Cis-tetradec-7-enoyl-[acyl-carrier protein] (n-C14:1) | cytosol | 1.3.1.10 | NP_813099.1 | -
Enoyl-[acyl-carrier-protein] reductase (NADPH) (n-C12:1) | H+ + NADPH + Trans-3-cis-5-dodecenoyl-[acyl-carrier protein] → Cis-dodec-5-enoyl-[acyl-carrier protein] (n-C12:1) + NADP+ | cytosol | 1.3.1.10 | NP_813099.1 | -
Enoyl-[acyl-carrier-protein] reductase (NADPH) (n-C8:0) | H+ + NADPH + Trans-Oct-2-enoyl-[acyl-carrier protein] → NADP+ + Octanoyl-ACP (n-C8:0ACP) | cytosol | 2.3.1.86 | NP_813099.1 | -
Enoyl-[acyl-carrier-protein] reductase (NADPH) (n-C6:0) | H+ + NADPH + Trans-Hex-2-enoyl-[acyl-carrier protein] → Hexanoyl-ACP (n-C6:0ACP) + NADP+ | cytosol | 2.3.1.86 | NP_813099.1 | -
Enoyl-[acyl-carrier-protein] reductase (NADPH) (n-C4:0) | But-2-enoyl-[acyl-carrier protein] + H+ + NADPH → Butyryl-ACP (n-C4:0ACP) + NADP+ | cytosol | 2.3.1.86 | NP_813099.1 | -
D-alanine-D-alanine ligase (reversible) | 2 D-Alanine + ATP ⇌ ADP + D-Alanyl-D-alanine + H+ + Phosphate | cytosol | 6.3.2.4 | NP_812624.1 | -
UDP-N-acetylmuramoyl-L-alanyl-D-glutamyl-meso-2,6-diaminopimeloyl-D-alanyl-D-alanine synthetase | D-Alanyl-D-alanine + ATP + UDP-N-acetylmuramoyl-L-alanyl-D-gamma-glutamyl-meso-2,6-diaminopimelate → ADP + H+ + Phosphate + UDP-N-acetylmuramoyl-L-alanyl-D-glutamyl-meso-2,6-diaminopimeloyl-D-alanyl-D-alanine | cytosol | 6.3.2.10 | NP_812555.1 | -
Phospho-N-acetylmuramoyl-pentapeptide-transferase (meso-2,6-diaminopimelate) | Undecaprenyl phosphate + UDP-N-acetylmuramoyl-L-alanyl-D-glutamyl-meso-2,6-diaminopimeloyl-D-alanyl-D-alanine → Undecaprenyl-diphospho-N-acetylmuramoyl-L-alanyl-D-glutamyl-meso-2,6-diaminopimeloyl-D-alanyl-D-alanine + UMP | cytosol | 2.7.8.13 | NP_812363.1 | -
UDP-N-acetylglucosamine-N-acetylmuramyl-(pentapeptide)pyrophosphoryl-undecaprenol N-acetylglucosamine transferase | UDP-N-acetyl-D-glucosamine + Undecaprenyl-diphospho-N-acetylmuramoyl-L-alanyl-D-glutamyl-meso-2,6-diaminopimeloyl-D-alanyl-D-alanine → H+ + Undecaprenyl-diphospho-N-acetylmuramoyl-(N-acetylglucosamine)-L-ala-D-glu-meso-2,6-diaminopimeloyl-D-ala-D-ala + UDP | cytosol | 2.4.1.227 | NP_812360.1 | -
Fatty-acid-CoA ligase (decanoate transport via vectoral Co-A coupling) | ATP [cytosol] + CoA [cytosol] + Decanoate (n-C10:0) [periplasm] + H+ [periplasm] → AMP [cytosol] + Decanoyl-CoA (n-C10:0CoA) [cytosol] + H+ [cytosol] + Diphosphate [cytosol] | several | - | NP_809597.1 or NP_811694.1 | -
Fatty-acid-CoA thioesterase (decanoate) | Decanoyl-CoA (n-C10:0CoA) + H2O → CoA + Decanoate (n-C10:0) + H+ | cytosol | 3.1.2.2 | - | -
Fatty-acid-CoA ligase (dodecanoate transport via vectoral Co-A coupling) | ATP [cytosol] + CoA [cytosol] + Dodecanoate (n-C12:0) [periplasm] + H+ [periplasm] → AMP [cytosol] + Dodecanoyl-CoA (n-C12:0CoA) [cytosol] + H+ [cytosol] + Diphosphate [cytosol] | several | - | NP_809597.1 or NP_811694.1 | -
Fatty-acid-CoA thioesterase (dodecanoate) | Dodecanoyl-CoA (n-C12:0CoA) + H2O → CoA + Dodecanoate (n-C12:0) + H+ | cytosol | 3.1.2.2 | - | -
Fatty-acid-CoA ligase (tetradecanoate transport via vectoral Co-A coupling) | ATP [cytosol] + CoA [cytosol] + H+ [periplasm] + Tetradecanoate (n-C14:0) [periplasm] → AMP [cytosol] + H+ [cytosol] + Diphosphate [cytosol] + Tetradecanoyl-CoA (n-C14:0CoA) [cytosol] | several | - | NP_809597.1 or NP_811694.1 | -
Fatty-acid-CoA thioesterase (tetradecanoate) | H2O + Tetradecanoyl-CoA (n-C14:0CoA) → CoA + H+ + Tetradecanoate (n-C14:0) | cytosol | 3.1.2.2 | - | -
Fatty-acid-CoA ligase (tetradecenoate transport via vectoral Co-A coupling) | ATP [cytosol] + CoA [cytosol] + H+ [periplasm] + Tetradecenoate (n-C14:1) [periplasm] → AMP [cytosol] + H+ [cytosol] + Diphosphate [cytosol] + Tetradecenoyl-CoA (n-C14:1CoA) [cytosol] | several | - | NP_809597.1 or NP_811694.1 | -
Fatty-acid-CoA thioesterase (tetradecenoate) | H2O + Tetradecenoyl-CoA (n-C14:1CoA) → CoA + H+ + Tetradecenoate (n-C14:1) | cytosol | - | - | -
Fatty-acid-CoA ligase (hexadecanoate transport via vectoral Co-A coupling) | ATP [cytosol] + CoA [cytosol] + H+ [periplasm] + Hexadecanoate (n-C16:0) [periplasm] → AMP [cytosol] + H+ [cytosol] + Palmitoyl-CoA (n-C16:0CoA) [cytosol] + Diphosphate [cytosol] | several | - | NP_809597.1 or NP_811694.1 | -
Fatty-acid-CoA thioesterase (hexadecanoate) | H2O + Palmitoyl-CoA (n-C16:0CoA) → CoA + H+ + Hexadecanoate (n-C16:0) | cytosol | 3.1.2.22 | - | -
Fatty-acid-CoA ligase (hexadecenoate transport via vectoral Co-A coupling) | ATP [cytosol] + CoA [cytosol] + H+ [periplasm] + Hexadecenoate (n-C16:1) [periplasm] → AMP [cytosol] + H+ [cytosol] + Hexadecenoyl-CoA (n-C16:1CoA) [cytosol] + Diphosphate [cytosol] | several | - | NP_809597.1 or NP_811694.1 | -
Fatty-acid-CoA thioesterase (hexadecenoate) | H2O + Hexadecenoyl-CoA (n-C16:1CoA) → CoA + H+ + Hexadecenoate (n-C16:1) | cytosol | - | - | -
Fatty-acid-CoA ligase (octadecanoate transport via vectoral Co-A coupling) | ATP [cytosol] + CoA [cytosol] + H+ [periplasm] + Octadecanoate (n-C18:0) [periplasm] → AMP [cytosol] + H+ [cytosol] + Diphosphate [cytosol] + Stearoyl-CoA (n-C18:0CoA) [cytosol] | several | - | NP_809597.1 or NP_811694.1 | -
Fatty-acid-CoA thioesterase (octadecanoate) | H2O + Stearoyl-CoA (n-C18:0CoA) → CoA + H+ + Octadecanoate (n-C18:0) | cytosol | 3.1.2.2 | - | -
Fatty-acid-CoA ligase (octadecenoate transport via vectoral Co-A coupling) | ATP [cytosol] + CoA [cytosol] + H+ [periplasm] + Octadecenoate (n-C18:1) [periplasm] → AMP [cytosol] + H+ [cytosol] + Octadecenoyl-CoA (n-C18:1CoA) [cytosol] + Diphosphate [cytosol] | several | - | NP_809597.1 or NP_811694.1 | -
Fatty-acid-CoA thioesterase (octadecenoate) | H2O + Octadecenoyl-CoA (n-C18:1CoA) → CoA + H+ + Octadecenoate (n-C18:1) | cytosol | - | - | -
Fatty-acid-CoA ligase (hexanoate transport via vectoral Co-A coupling) | ATP [cytosol] + CoA [cytosol] + H+ [periplasm] + Hexanoate (n-C6:0) [periplasm] → AMP [cytosol] + H+ [cytosol] + Hexanoyl-CoA (n-C6:0CoA) [cytosol] + Diphosphate [cytosol] | several | - | NP_809597.1 or NP_811694.1 | -
Fatty-acid-CoA thioesterase (hexanoate) | H2O + Hexanoyl-CoA (n-C6:0CoA) → CoA + H+ + Hexanoate (n-C6:0) | cytosol | - | - | -
Fatty-acid-CoA ligase (octanoate transport via vectoral Co-A coupling) | ATP [cytosol] + CoA [cytosol] + H+ [periplasm] + Octanoate (n-C8:0) [periplasm] → AMP [cytosol] + H+ [cytosol] + Octanoyl-CoA (n-C8:0CoA) [cytosol] + Diphosphate [cytosol] | several | - | NP_809597.1 or NP_811694.1 | -
Fatty-acid-CoA thioesterase (octanoate) | H2O + Octanoyl-CoA (n-C8:0CoA) → CoA + H+ + Octanoate (n-C8:0) | cytosol | - | - | -
Glucosamine-1-phosphate N-acetyltransferase | Acetyl-CoA + D-Glucosamine 1-phosphate → N-Acetyl-D-glucosamine 1-phosphate + CoA + H+ | cytosol | 2.3.1.157 | NP_810546.1 | -
UDP-N-acetylglucosamine diphosphorylase | N-Acetyl-D-glucosamine 1-phosphate + H+ + UTP → Diphosphate + UDP-N-acetyl-D-glucosamine | cytosol | 2.7.7.23 | NP_810546.1 | -
UDP-N-acetylglucosamine 1-carboxyvinyltransferase | Phosphoenolpyruvate + UDP-N-acetyl-D-glucosamine → Phosphate + UDP-N-acetyl-3-O-(1-carboxyvinyl)-D-glucosamine | cytosol | 2.5.1.7 | NP_810918.1 | -
UDP-N-acetylenolpyruvoylglucosamine reductase | H+ + NADPH + UDP-N-acetyl-3-O-(1-carboxyvinyl)-D-glucosamine → NADP+ + UDP-N-acetylmuramate | cytosol | 1.3.1.98 | NP_810281.1 | -
UDP-N-acetylmuramoyl-L-alanine synthetase | L-Alanine + ATP + UDP-N-acetylmuramate → ADP + H+ + Phosphate + UDP-N-acetylmuramoyl-L-alanine | cytosol | 6.3.2.8 | NP_812359.1 | -
UDP-N-acetylmuramoyl-L-alanyl-D-glutamate synthetase | ATP + D-Glutamate + UDP-N-acetylmuramoyl-L-alanine → ADP + H+ + Phosphate + UDP-N-acetylmuramoyl-L-alanyl-D-glutamate | cytosol | 6.3.2.9 | NP_812362.1 | -
UDP-N-acetylmuramoyl-L-alanyl-D-glutamyl-meso-2,6-diaminopimelate synthetase | Meso-2,6-Diaminoheptanedioate + ATP + UDP-N-acetylmuramoyl-L-alanyl-D-glutamate → ADP + H+ + Phosphate + UDP-N-acetylmuramoyl-L-alanyl-D-gamma-glutamyl-meso-2,6-diaminopimelate | cytosol | 6.3.2.13 | NP_812364.1 | -
Alpha-D-glucose cytidylyltransferase | CTP + D-Glucose 1-phosphate + H+ ⇌ Diphosphate + CDP-glucose | cytosol | 2.7.7.33 | NP_810264.1 | -
CDP glucose 4 6 dehydratase | CDP-glucose → H2O + CDP-4-dehydro-6-deoxy-D-glucose | cytosol | 4.2.1.45 | - | -
CDP 4 dehydro 6 deoxyglucose reductase | H+ + NADH + CDP-4-dehydro-6-deoxy-D-glucose → H2O + NAD+ + CDP-4-dehydro-3-6-dideoxy-D-glucose | cytosol | - | - | -
CDP abequose synthase | H+ + NADH + CDP-4-dehydro-3-6-dideoxy-D-glucose → NAD+ + CDP-abequose | cytosol | - | - | -
Abequosyl transferase | CDP-abequose + Undecaprenyl diphosphate galactose-rhamnose-mannose → CDP + H+ + Undecaprenyl diphosphate galactose-rhamnose-mannose-abequose | cytosol | - | - | -
O-antigen Acetyl-Transferase | Acetyl-CoA + Undecaprenyl diphosphate galactose-rhamnose-mannose-abequose → CoA + Undecaprenyl diphosphate galactose-rhamnose-mannose-abequose-acetyl | cytosol | - | - | -
Glucose-1-phosphate thymidylyltransferase | DTTP + D-Glucose 1-phosphate + H+ → DTDPglucose + Diphosphate | cytosol | 2.7.7.24 | NP_809376.1 or NP_810264.1 or NP_810930.1 | -
DTDPglucose 4,6-dehydratase | DTDPglucose → DTDP-4-dehydro-6-deoxy-D-glucose + H2O | cytosol | 4.2.1.46 | NP_809379.1 or NP_810929.1 | -
DTDP-4-dehydrorhamnose 3,5-epimerase | DTDP-4-dehydro-6-deoxy-D-glucose → DTDP-4-dehydro-6-deoxy-L-mannose | cytosol | 5.1.3.13 | NP_809377.1 or NP_809741.1 or NP_810251.1 or NP_810262.1 | -
DTDP-4-dehydrorhamnose reductase | DTDP-4-dehydro-6-deoxy-L-mannose + H+ + NADPH → DTDP-L-rhamnose + NADP+ | cytosol | 1.1.1.133 | NP_809378.1 or NP_809638.1 or NP_810643.1 | -
Rhamnosyl transferase | DTDP-L-rhamnose + Undecaprenyl diphosphate galactose → DTDP + H+ + Undecaprenyl diphosphate galactose-rhamnose | cytosol | - | - | -
Mannosyl transferase | GDP-D-mannose + Undecaprenyl diphosphate galactose-rhamnose → GDP + H+ + Undecaprenyl diphosphate galactose-rhamnose-mannose | cytosol | - | - | -
Glutamine-fructose-6-phosphate transaminase | D-Fructose 6-phosphate + L-Glutamine → D-Glucosamine 6-phosphate + L-Glutamate | cytosol | 2.6.1.16 | NP_809467.1 or NP_812512.1 | -
Phosphoglucosamine mutase | D-Glucosamine 1-phosphate ⇌ D-Glucosamine 6-phosphate | cytosol | 5.4.2.10 | - | -
Glutamate racemase | D-Glutamate ⇌ L-Glutamate | cytosol | 5.1.1.3 | NP_812633.1 | -
Myo-inositol 1-phosphatase | H2O + 1D-myo-Inositol 1-phosphate → Myo-Inositol + Phosphate | cytosol | 3.1.3.25 | NP_811713.1 | -
Undecaprenyl-diphosphatase | H2O + Undecaprenyl diphosphate → H+ + Phosphate + Undecaprenyl phosphate | cytosol | - | NP_812124.1 | -
Undecaprenol-phosphate galactosephosphotransferase | 2 H+ + Undecaprenyl phosphate + UDPgalactose → UMP + Undecaprenyl diphosphate galactose | cytosol | - | - | -
Undecaprenyl-diphosphatase (periplasm) | H2O + Undecaprenyl diphosphate → H+ + Phosphate + Undecaprenyl phosphate | extracellular space | - | NP_812124.1 | -
UDPglucose 6-dehydrogenase | H2O + 2 NAD+ + UDPglucose → 3 H+ + 2 NADH + UDP-D-glucuronate | cytosol | 1.1.1.22 | NP_809512.1 or NP_809742.1 or NP_810254.1 | -
GDP-mannose phyrophosphatase | GDP-D-mannose + H2O → GMP + 2 H+ + D-Mannose 1-phosphate | cytosol | 3.6.1.21 | - | -
Mannose-1-phosphate guanylyltransferase (GDP) | GDP + H+ + D-Mannose 1-phosphate → GDP-D-mannose + Phosphate | cytosol | 2.7.7.22 | NP_809389.1 or NP_809471.1 or NP_811693.1 | -